One subsystem of Path2Models BMID000000141155, a genome-scale metabolic model of Burkholderia cenocepacia (strain HI2424): 6 reactions and 13 genes.
The model assigns no subsystems; reactions are grouped by the KEGG pathway of their KEGG reaction, so a group may be only a fragment of its pathway. Arrows are two-way because the pipeline did not curate directions.

- H(+) + phosphoenolpyruvate <=> 3-phosphonatopyruvate in the intracellular. phosphoenolpyruvate 2,3-phosphonomutase (EC 5.4.2.9), encoded by Bcen2424_4121 or MetaCyc_GHR7_4195_MONOMER.
- H2O + hydrogen phosphonatoacetate(2-) <=> H(+) + acetate + phosphate in the intracellular. Phosphonoacetate phosphonohydrolase (EC 3.11.1.2), encoded by Bcen2424_6556 or MetaCyc_GHR7_5376_MONOMER or MetaCyc_GHR7_3215_MONOMER.
- H(+) + CoA + N-acetyl demethylphosphinothricin <=> acetyl-CoA(4-) + demethyl-phosphinothricin in the intracellular. acetyl-CoA:demethylphosphinothricin N-acetyltransferase (EC 2.3.1.-), encoded by Bcen2424_1146 or Bcen2424_4669.
- (2-aminoethyl)phosphonic acid zwitterion <=> 1-hydroxy-2-aminoethylphosphonic acid in the intracellular. R04249 (EC 1.1.99.-), encoded by Bcen2424_3070 or Bcen2424_3601 or Bcen2424_6322.
- (2-aminoethyl)phosphonic acid zwitterion + pyruvate <=> L-alanine zwitterion + phosphonoacetaldehyde in the intracellular. (2-Aminoethyl)phosphonate:pyruvate aminotransferase (EC 2.6.1.37), encoded by Bcen2424_4119 or Bcen2424_5301 or MetaCyc_GHR7_5381_MONOMER.
- H2O + phosphonoacetaldehyde <=> H(+) + acetaldehyde + phosphate in the intracellular. 2-Phosphonoacetaldehyde phosphonohydrolase (EC 3.11.1.1), encoded by MetaCyc_GHR7_5381_MONOMER.

Genes: Bcen2424_4121, MetaCyc_GHR7_4195_MONOMER, Bcen2424_6556, MetaCyc_GHR7_5376_MONOMER, MetaCyc_GHR7_3215_MONOMER, Bcen2424_1146, Bcen2424_4669, Bcen2424_3070, Bcen2424_3601, Bcen2424_6322, Bcen2424_4119, Bcen2424_5301, MetaCyc_GHR7_5381_MONOMER

Subsystem: Phosphonate and phosphinate metabolism